One subsystem of The Consensus Genome-Scale Metabolic Model of Yeast (hongzhonglu/digital_cell_course), a genome-scale metabolic model of Saccharomyces cerevisiae S288C: 7 reactions and 8 genes.

1. chitin synthase, EC 2.4.1.16
   UDP-N-acetyl-alpha-D-glucosamine -> chitin + H+ + UDP  (cytoplasm)
   Genes: CHS3 or CHS2 or CHS1
   Evidence: PMID 16408321
   KEGG R02335; MetaNetX MNXR107446

2. phosphoglucosamine mutase, EC 5.4.2.3
   alpha-D-glucosamine 1-phosphate <-> alpha-D-glucosamine 6-phosphate  (cytoplasm)
   Genes: PCM1
   Evidence: PMID 8174553
   KEGG R02060; MetaNetX MNXR102526

3. glucosamine-6-phosphate deaminase
   alpha-D-glucosamine 6-phosphate + H2O -> ammonium + D-fructose 6-phosphate  (cytoplasm)
   Evidence: PMID 369615
   MetaNetX MNXR125024

4. N-acetylglucosamine-6-phosphate synthase, EC 2.3.1.4
   acetyl-CoA + alpha-D-glucosamine 6-phosphate -> CoA + H+ + N-acetyl-D-glucosamine 6-phosphate  (cytoplasm)
   Genes: GNA1
   Evidence: PMID 9867860
   KEGG R02058; MetaNetX MNXR95248
   Note: alternative MetaNetX ID MNXR124394 (PR #220) | rxnDirection curated (PR #227)

5. phosphoacetylglucosamine mutase, EC 5.4.2.3
   N-acetyl-D-glucosamine 6-phosphate <-> N-acetyl-alpha-D-glucosamine 1-phosphate  (cytoplasm)
   Genes: PCM1
   Evidence: PMID 8174553
   KEGG R08193; MetaNetX MNXR111765

6. NADH:ferricytochrome-b5 oxidoreductase, EC 1.6.2.2
   NADH + 2 Ferricytochrome b5 <-> H+ + NAD + 2 Ferrocytochrome b5  (endoplasmic reticulum membrane)
   Genes: CBR1 or PGA3
   KEGG R00100; MetaNetX MNXR106388
   Note: added after new annotation (PR #142)

7. NADH-cytochrome b5 reductase 1 (EC 1.6.2.2) (Microsomal cytochrome b reductase) (P35)
   NADH + 2 Ferricytochrome b5 <-> H+ + NAD + 2 Ferrocytochrome b5  (mitochondrion)
   Genes: CBR1 or MCR1 or PGA3
   KEGG R00100; MetaNetX MNXR106388
   Note: added after new annotation (PR #142)

Genes: CHS3, CHS2, CHS1, GNA1, PCM1, CBR1, PGA3, MCR1

Subsystem: Amino sugar and nucleotide sugar metabolism